# ABC transporters - Brevundimonas sp. MF30-B
KEGG pathway brf02010
Organism: Brevundimonas sp. MF30-B (Prokaryotes > Bacteria > Alphaproteobacteria > Brevundimonas)
The steps and any description are KEGG's general ones. This genome's genes are matched to them by orthology.
Only part of this genome's gene assignments is listed here.
Class: Environmental Information Processing > Membrane transport

## Interactions and regulation (reference wiring, genes placed by orthology)
Key: -> activation, -| inhibition, => induced expression, =| repressed expression, --- binding, -+- dissociation, ..> indirect effect, -/- lost interaction, ... state change.
Orthophosphate is linked to the complex of E4M01_10790 [pstB] + pstA + pstC (relation type not given)
Orthophosphoric monoester is linked to the complex of phnC + phnE + phnD (relation type not given)
Capsular polysaccharide is linked to E4M01_00730 [kpsT] (relation type not given)
Fe3+ is linked to E4M01_10600 [afuC] (relation type not given)
Lipopolysaccharide is linked to the complex of lptB + lptG (relation type not given)
Heme is linked to the complex of ccmA + ccmB (relation type not given)
Maltose/Maltodextrin is linked to ugpC (relation type not given)
Galactose oligosaccharide/Cyclomaltodextrin/Maltodextrin is linked to ugpC (relation type not given)
Mannitol/D-Sorbitol is linked to ugpC (relation type not given)
alpha,alpha-Trehalose/Maltose is linked to ugpC (relation type not given)

## Genes
E4M01_10600: ABC transporter ATP-binding protein [K02010; EC 7.2.2.7]
E4M01_10790: phosphate ABC transporter ATP-binding protein [K02036; EC 7.3.2.1]
pstC (E4M01_10800): phosphate transport system permease protein [K02037]
pstA (E4M01_10795): phosphate transport system permease protein [K02038]
phnC (E4M01_04345): phosphonate ABC transporter ATP-binding protein [K02041; EC 7.3.2.2]
phnE (E4M01_04335): phosphonate transport system permease protein [K02042]
phnD (E4M01_04340): phosphonate transport system substrate-binding protein [K02044]
ccmA (E4M01_01355): heme ABC exporter ATP-binding protein CcmA [K02193; EC 7.6.2.5]
ccmB (E4M01_01350): heme exporter protein B [K02194]
ccmD (E4M01_03120): heme exporter protein D [K02196]
lptB (E4M01_01700): LPS export ABC transporter ATP-binding protein [K06861; EC 7.5.2.5]
E4M01_00730: ABC transporter ATP-binding protein [K09689; EC 7.6.2.12]
E4M01_13905: ABC transporter permease [K09811]
E4M01_13900: ATP-binding cassette domain-containing protein [K09812]
ugpC (E4M01_07655): multiple sugar transport system ATP-binding protein [K10111; EC 7.5.2.-]
E4M01_08370: ABC transporter ATP-binding protein [K11085; EC 7.5.2.6]
lptG (E4M01_08580): lipopolysaccharide export system permease protein [K11720]
